1496.3071.PATRIC.KEGGprot.bhi (csbl/cdifficile_diet_interactions): Tyrosine metabolism
Organism: an organism or community that the file does not name
5 reactions and 7 genes.
The model file names no subsystems; reactions are grouped by the subsystem or pathway that their identifiers have in BiGG, VMH, KEGG or MetaCyc, so a group may be only a fragment of its pathway.
Gene identifiers with a prefix, such as pdc:CDIF630_03250, appear to be sequence matches in KEGG and can belong to other species.

1. 3,4-Dihydroxyphenylglycolaldehyde Reductase, EC 1.1.1.1
   3,4-Dihydroxymandelaldehyde + NADH + H+ <=> 3,4-Dihydroxyphenylethyleneglycol + NAD  (cytosol)
   Genes: pdc:CDIF630_03250 or pdc:CDIF630_03291 or cdf:CD630_03340 or phy:AJ81_06075 or toc:Toce_0214

2. 3-Fumarylpyruvate Fumarylhydrolase, EC 3.7.1.-, 3.7.1.20, 3.7.1.5
   3-Fumarylpyruvate + H2O => Pyruvate + H+ + Fumarate  (cytosol)
   Genes: gej:A0V43_04730 or aqt:FN924_17550

3. Homogentisate:oxygen 1,2-oxidoreductase (decyclizing), EC 1.13.11.5
   O2 + Homogentisate => 4-Maleylacetoacetate + H+  (cytosol)

4. 4-Maleylacetoacetate cis-trans-isomerase, EC 5.2.1.2
   4-Maleylacetoacetate <=> Fumarylacetoacetate  (cytosol)

5. 4-Fumarylacetoacetate Fumarylhydrolase, EC 3.7.1.2
   Fumarylacetoacetate + H2O => H+ + Fumarate + Acetoacetate  (cytosol)

Genes: pdc:CDIF630_03250, pdc:CDIF630_03291, cdf:CD630_03340, phy:AJ81_06075, toc:Toce_0214, gej:A0V43_04730, aqt:FN924_17550